# Cardiolipin Biosynthesis CL(18:2(9Z,12Z)/18:2(9Z,12Z)/18:2(9Z,12Z)/22:6(4Z,7Z,10Z,13Z,16Z,19Z)) (SMP0029410, PW030287)

Organism: Homo sapiens
Category: Metabolic

## Summary
Cardiolipin (CL) is an important component of the inner mitochondrial membrane where it constitutes about 20% of the total lipid composition. It is essential for the optimal function of numerous enzymes that are involved in mitochondrial energy metabolism. (Wikipedia) Cardiolipin biosynthesis occurs mainly in the mitochondria, but there also exists an alternative synthesis route for CDP-diacylglycerol that takes place in the endoplasmic reticulum. This second route may supplement this pathway. All membrane-localized enzymes are coloured dark green in the image. First, dihydroxyacetone phosphate (or glycerone phosphate) from glycolysis is used by the cytosolic enzyme glycerol-3-phosphate dehydrogenase [NAD(+)] to synthesize sn-glycerol 3-phosphate. Second, the mitochondrial outer membrane enzyme glycerol-3-phosphate acyltransferase esterifies an acyl-group to the sn-1 position of sn-glycerol 3-phosphate to form 1-acyl-sn-glycerol 3-phosphate (lysophosphatidic acid or LPA). Third, the enzyme 1-acyl-sn-glycerol-3-phosphate acyltransferase converts LPA into phosphatidic acid (PA or 1,2-diacyl-sn-glycerol 3-phosphate) by esterifying an acyl-group to the sn-2 position of the glycerol backbone. PA is then transferred to the inner mitochondrial membrane to continue cardiolipin synthesis. Fourth, magnesium-dependent phosphatidate cytidylyltransferase catalyzes the conversion of PA into CDP-diacylglycerol. Fifth, CDP-diacylglycerol--glycerol-3-phosphate 3-phosphatidyltransferase synthesizes phosphatidylglycerophosphate (PGP). Sixth, phosphatidylglycerophosphatase and protein-tyrosine phosphatase dephosphorylates PGP to form phosphatidylglycerol (PG). Last, cardiolipin synthase catalyzes the synthesis of cardiolipin by transferring a phosphatidyl group from a second CDP-diacylglycerol to PG. It requires a divalent metal cation cofactor.

## Reactions
1. NADH + Dihydroxyacetone phosphate + Hydrogen Ion => NAD + Glycerol 3-phosphate; catalysed by Glycerol-3-phosphate dehydrogenase [NAD(+)], cytoplasmic (GPD1)
2. Linoleoyl-CoA + Glycerol 3-phosphate => Coenzyme A + LPA(18:2(9Z,12Z)/0:0); catalysed by Glycerol-3-phosphate acyltransferase 1, mitochondrial (GPAM)
3. Linoleoyl-CoA + LPA(18:2(9Z,12Z)/0:0) => Coenzyme A + PA(18:2(9Z,12Z)/18:2(9Z,12Z)); catalysed by 1-acyl-sn-glycerol-3-phosphate acyltransferase epsilon (AGPAT5)
4. Cytidine triphosphate + PA(18:2(9Z,12Z)/18:2(9Z,12Z)) => CDP-DG(18:2(9Z,12Z)/18:2(9Z,12Z)) + Pyrophosphate; catalysed by Phosphatidate cytidylyltransferase 2 (CDS2); EC 2.7.7.41
5. CDP-DG(18:2(9Z,12Z)/18:2(9Z,12Z)) + Glycerol 3-phosphate => Cytidine monophosphate + PGP(18:2(9Z,12Z)/18:2(9Z,12Z)); catalysed by CDP-diacylglycerol--glycerol-3-phosphate 3-phosphatidyltransferase, mitochondrial (PGS1); EC 2.7.8.5
6. Water + PGP(18:2(9Z,12Z)/18:2(9Z,12Z)) => Phosphate + PG(18:2(9Z,12Z)/18:2(9Z,12Z)); catalysed by Phosphatidylglycerophosphatase and protein-tyrosine phosphatase 1 (PTPMT1)
7. CDP-DG(18:2(9Z,12Z)/22:6(4Z,7Z,10Z,13Z,16Z,19Z)) + PG(18:2(9Z,12Z)/18:2(9Z,12Z)) => Cytidine monophosphate + CL(18:2(9Z,12Z)/18:2(9Z,12Z)/18:2(9Z,12Z)/22:6(4Z,7Z,10Z,13Z,16Z,19Z)); catalysed by Cardiolipin synthase (CRLS1)

## Linked pathways
Glycolysis via Dihydroxyacetone phosphate

## Proteins
Phosphatidate cytidylyltransferase 2 (CDS2, O95674); Cardiolipin synthase (CRLS1, Q9UJA2); CDP-diacylglycerol--glycerol-3-phosphate 3-phosphatidyltransferase, mitochondrial (PGS1, Q32NB8); Glycerol-3-phosphate acyltransferase 1, mitochondrial (GPAM, Q9HCL2); Glycerol-3-phosphate dehydrogenase [NAD(+)], cytoplasmic (GPD1, P21695); Phosphatidylglycerophosphatase and protein-tyrosine phosphatase 1 (PTPMT1, Q8WUK0); 1-acyl-sn-glycerol-3-phosphate acyltransferase epsilon (AGPAT5, Q9NUQ2)

## Metabolites
CDP-DG(18:2(9Z,12Z)/18:2(9Z,12Z)); CDP-DG(18:2(9Z,12Z)/22:6(4Z,7Z,10Z,13Z,16Z,19Z)); CL(18:2(9Z,12Z)/18:2(9Z,12Z)/18:2(9Z,12Z)/22:6(4Z,7Z,10Z,13Z,16Z,19Z)); Coenzyme A; Cytidine monophosphate; Cytidine triphosphate; Dihydroxyacetone phosphate; Glycerol 3-phosphate; Hydrogen Ion; LPA(18:2(9Z,12Z)/0:0); Linoleoyl-CoA; NAD; NADH; PA(18:2(9Z,12Z)/18:2(9Z,12Z)); PG(18:2(9Z,12Z)/18:2(9Z,12Z)); PGP(18:2(9Z,12Z)/18:2(9Z,12Z)); Phosphate; Pyrophosphate; Water

## References
PMID 16678169, PMID 21173190, PMID 22409430, PMID 18238778, PMID 16460752, PMID 24549054, PMID 7772607, PMID 14702039, PMID 17974005